Aminoacyl-tRNA biosynthesis in Blochmannia pennsylvanicus (strain BPEN)
Subsystem of Path2Models BMID000000140698, a genome-scale metabolic model of Blochmannia pennsylvanicus (strain BPEN). It holds 22 reactions and 23 genes.
The model assigns no subsystems; reactions are grouped by the KEGG pathway of their KEGG reaction, so a group may be only a fragment of its pathway. Arrows are two-way because the pipeline did not curate directions.

1. 10-Formyltetrahydrofolate:L-methionyl-tRNA N-formyltransferase, EC 2.1.2.9
   (6S)-5,6,7,8-tetrahydrofolate + N-formylmethionyl-tRNA(fMet) <=> 10-formyltetrahydrofolate(2-) + Met-tRNA(Met)  (intracellular)
   Genes: BPEN_225

2. L-Methionine:tRNAMet ligase (AMP-forming), EC 6.1.1.10
   H(+) + diphosphate(3-) + AMP + Met-tRNA(Met) <=> ATP + L-methionine zwitterion + tRNA(Met)  (intracellular)
   Genes: BPEN_486

3. L-glutamate:tRNA(Glu) ligase (AMP-forming), EC 6.1.1.17, 6.1.1.24
   ATP + L-glutamate + tRNA(Glu) <=> diphosphate(3-) + AMP + L-glutamyl-tRNA(Glu)  (intracellular)
   Genes: BPEN_521

4. L-Isoleucine:tRNA(Ile) ligase (AMP-forming), EC 6.1.1.5
   H(+) + diphosphate(3-) + AMP + L-isoleucyl-tRNA(Ile) <=> L-isoleucine zwitterion + ATP + tRNA(Ile)  (intracellular)
   Genes: BPEN_122

5. L-Asparagine:tRNA(Asn) ligase (AMP-forming), EC 6.1.1.22
   H(+) + diphosphate(3-) + AMP + Asn-tRNA(Asn) <=> L-asparagine zwitterion + ATP + tRNA(Asn)  (intracellular)
   Genes: BPEN_433

6. L-Histidine:tRNA(His) ligase (AMP-forming), EC 6.1.1.21
   H(+) + diphosphate(3-) + AMP + L-histidyl-tRNA(His) <=> L-histidine zwitterion + ATP + tRNA(His)  (intracellular)
   Genes: BPEN_550

7. L-Phenylalanine:tRNA(Ala) ligase (AMP-forming), EC 6.1.1.20
   H(+) + diphosphate(3-) + AMP + L-phenylalanyl-tRNA(Phe) <=> ATP + tRNA(Phe) + L-phenylalanine  (intracellular)
   Genes: BPEN_366 or BPEN_367

8. L-Arginine:tRNA(Arg) ligase (AMP-forming), EC 6.1.1.19
   2 H(+) + diphosphate(3-) + AMP + Arg-tRNA(Arg) <=> ATP + L-argininium(1+) + tRNA(Arg)  (intracellular)
   Genes: BPEN_468

9. L-Glutamine:tRNA(Gln) ligase (AMP-forming), EC 6.1.1.18
   H(+) + diphosphate(3-) + AMP + Gln-tRNA(Gln) <=> ATP + L-glutamine zwitterion + tRNA(Gln)  (intracellular)
   Genes: BPEN_332

10. L-Cysteine:tRNA(Cys) ligase (AMP-forming), EC 6.1.1.16
   H(+) + ATP + L-cysteine zwitterion + tRNA(Cys) <=> diphosphate(3-) + AMP + L-cysteinyl-tRNA(Cys)  (intracellular)
   Genes: BPEN_312

11. glycine:tRNA(Gly) ligase (AMP-forming), EC 6.1.1.14
   H(+) + diphosphate(3-) + AMP + glycyl-tRNA(Gly) <=> glycine + ATP + tRNA(Gly)  (intracellular)
   Genes: BPEN_019 or BPEN_020

12. L-Aspartate:tRNA(Asp) ligase (AMP-forming), EC 6.1.1.12, 6.1.1.23
   ATP + L-aspartate(1-) + tRNA(Asp) <=> diphosphate(3-) + AMP + L-aspartyl-tRNA(Asn)  (intracellular)
   Genes: BPEN_467

13. L-Serine:tRNA(Ser) ligase (AMP-forming), EC 6.1.1.11
   H(+) + diphosphate(3-) + AMP + L-seryl-tRNA(Ser) <=> ATP + L-serine + tRNA(Ser)  (intracellular)
   Genes: BPEN_395

14. L-serine:tRNASec ligase (AMP-forming), EC 6.1.1.11
   H(+) + ATP + L-serine + tRNA(Sec) <=> diphosphate(3-) + AMP + L-seryl-tRNA(Sec)  (intracellular)
   Genes: BPEN_395

15. L-Valine:tRNAVal ligase (AMP-forming), EC 6.1.1.9
   H(+) + diphosphate(3-) + AMP + L-valyl-tRNA(Val) <=> L-valine zwitterion + ATP + tRNA(Val)  (intracellular)
   Genes: BPEN_033

16. L-Alanine:tRNA(Ala) ligase (AMP-forming), EC 6.1.1.7
   H(+) + diphosphate(3-) + AMP + Ala-tRNA(Ala) <=> ATP + L-alanine zwitterion + tRNA(Ala)  (intracellular)
   Genes: BPEN_174

17. L-Lysine:tRNALys ligase (AMP-forming), EC 6.1.1.6
   H(+) + ATP + L-lysinium(1+) + MNXM95609 <=> diphosphate(3-) + AMP + L-lysyl-tRNA(Lys)  (intracellular)
   Genes: BPEN_270

18. L-Leucine:tRNA(Leu) ligase (AMP-forming), EC 6.1.1.4
   H(+) + diphosphate(3-) + AMP + Leu-tRNA(Leu) <=> L-leucine zwitterion + ATP + tRNA(Leu)  (intracellular)
   Genes: BPEN_321

19. L-Threonine:tRNA(Thr) ligase (AMP-forming), EC 6.1.1.3
   H(+) + diphosphate(3-) + AMP + L-threonyl-tRNA(Thr) <=> L-threonine zwitterion + ATP + tRNA(Thr)  (intracellular)
   Genes: BPEN_362

20. L-Tryptophan -tRNA(Trp) ligase (AMP-forming), EC 6.1.1.2
   H(+) + diphosphate(3-) + AMP + L-tryptophyl-tRNA(Trp) <=> ATP + tRNA(Trp) + L-tryptophan zwitterion  (intracellular)
   Genes: BPEN_589

21. L-Tyrosine:tRNA(Tyr) ligase (AMP-forming), EC 6.1.1.1
   H(+) + diphosphate(3-) + AMP + L-tyrosyl-tRNA(Tyr) <=> ATP + L-tyrosine zwitterion + tRNA(Tyr)  (intracellular)
   Genes: BPEN_382

22. L-proline:tRNA(Pro) ligase (AMP-forming), EC 6.1.1.15
   H(+) + diphosphate(3-) + AMP + L-prolyl-tRNA(Pro) <=> L-proline + ATP + tRNA(Pro)  (intracellular)
   Genes: BPEN_297

Genes: BPEN_225, BPEN_521, BPEN_122, BPEN_433, BPEN_550, BPEN_366, BPEN_367, BPEN_468, BPEN_332, BPEN_312, BPEN_019, BPEN_020, BPEN_467, BPEN_395, BPEN_486, BPEN_033, BPEN_174, BPEN_270, BPEN_321, BPEN_362, BPEN_589, BPEN_382, BPEN_297